Methane metabolism in Helicobacter pylori (strain F57)
Subsystem of Path2Models BMID000000142779, a genome-scale metabolic model of Helicobacter pylori (strain F57). It holds 18 reactions and 17 genes.
The model assigns no subsystems; reactions are grouped by the KEGG pathway of their KEGG reaction, so a group may be only a fragment of its pathway. Arrows are two-way because the pipeline did not curate directions.

1. D-fructose-1,6-bisphosphate D-glyceraldehyde-3-phosphate-lyase (glycerone-phosphate-forming), EC 4.1.2.13
   D-fructofuranose 1,6-bisphosphate(4-) <-> D-glyceraldehyde 3-phosphate + glycerone phosphate  (intracellular)
   Genes: HPF57_0195
   KEGG R01068, R01070

2. D-Fructose-1,6-bisphosphate 1-phosphohydrolase, EC 3.1.3.11
   H2O + D-fructofuranose 1,6-bisphosphate(4-) <-> beta-D-fructofuranose 6-phosphate(2-) + phosphate  (intracellular)
   Genes: HPF57_1465
   KEGG R00762, R04780

3. ATP:D-fructose-6-phosphate 1-phosphotransferase, EC 2.7.1.11
   H(+) + D-fructofuranose 1,6-bisphosphate(4-) + ADP <-> ATP + beta-D-fructofuranose 6-phosphate(2-)  (intracellular)
   Genes: HPF57_1465
   KEGG R00756, R04779

4. 3-Phospho-D-glycerate:NAD+ 2-oxidoreductase, EC 1.1.1.95
   H(+) + NADH(2-) + 3-phospho-hydroxypyruvate <-> 3-phospho-D-glycerate + NAD(+)  (intracellular)
   Genes: HPF57_1020
   KEGG R01513

5. 2-Phospho-D-glycerate 2,3-phosphomutase, EC 5.4.2.1, 5.4.2.4
   3-phospho-D-glycerate <-> 2-phospho-D-glycerate  (intracellular)
   Genes: HPF57_0983
   KEGG R01518

6. 2-phospho-D-glycerate hydro-lyase (phosphoenolpyruvate-forming), EC 4.2.1.11
   H2O + phosphoenolpyruvate <-> 2-phospho-D-glycerate  (intracellular)
   Genes: HPF57_0174
   KEGG R00658

7. methanol:NAD+ oxidoreductase, EC 1.1.1.244
   H(+) + NADH(2-) + formaldehyde <-> methanol + NAD(+)  (intracellular)
   Genes: HPF57_0516 or HPF57_0893
   KEGG R00605

8. Methanol:oxygen oxidereductase, EC 1.1.3.13
   hydrogen peroxide + formaldehyde <-> methanol + dioxygen  (intracellular)
   Genes: HPF57_0516 or HPF57_0893
   KEGG R00608

9. methanol:ferricytochrome-c oxidoreductase, EC 1.1.2.7
   2 H(+) + 2 ferrocytochrome c + formaldehyde <-> methanol + 2 ferricytochrome c  (intracellular)
   Genes: HPF57_0516 or HPF57_0893
   KEGG R01146

10. O-phospho-L-serine phosphohydrolase, EC 3.1.3.2, 3.1.3.26, 3.1.3.3, 3.1.3.8
   H2O + O-phospho-L-serine <-> L-serine + phosphate  (intracellular)
   Genes: HPF57_0675
   KEGG R00582

11. 5,10-Methylenetetrahydrofolate:glycine hydroxymethyltransferase, EC 2.1.2.1
   (6R)-5,10-methylenetetrahydrofolate + H2O + glycine <-> L-serine + (6S)-5,6,7,8-tetrahydrofolate  (intracellular)
   Genes: HPF57_0202
   KEGG R00945

12. 5,10-methylenetetrahydromethanopterin:glycine hydroxymethyltransferase, EC 2.1.2.-, 2.1.2.1
   H2O + glycine + 5,10-methylenetetrahydromethanopterin(3-) <-> L-serine + 5,6,7,8-tetrahydromethanopterin(3-)  (intracellular)
   Genes: HPF57_0202
   KEGG R09099

13. L-Serine:glyoxylate aminotransferase, EC 2.6.1.45
   L-serine + glyoxylate <-> glycine + 3-hydroxypyruvate  (intracellular)
   Genes: HPF57_0202
   KEGG R00588

14. acetyl-CoA:phosphate acetyltransferase, EC 2.3.1.8
   CoA + acetyl phosphate(2-) <-> acetyl-CoA(4-) + phosphate  (intracellular)
   Genes: HPF57_0915
   KEGG R00230

15. pyruvate:ferredoxin 2-oxidoreductase (CoA-acetylating), EC 1.2.7.-, 1.2.7.1
   H(+) + CO(2) + reduced ferredoxin + acetyl-CoA(4-) <-> CoA + oxidized ferredoxin + pyruvate  (intracellular)
   Genes: HPF57_1071 or HPF57_1072 or HPF57_1073 or HPF57_1074
   KEGG R01196

16. ATP:pyruvate,water phosphotransferase, EC 2.7.9.2
   H2O + pyruvate + ATP <-> 2 H(+) + AMP + phosphoenolpyruvate + phosphate  (intracellular)
   Genes: HPF57_0117
   KEGG R00199

17. Acetate:CoA ligase (AMP-forming), EC 6.2.1.1
   diphosphate(3-) + AMP + acetyl-CoA(4-) <-> CoA + acetate + ATP  (intracellular)
   Genes: HPF57_0454
   KEGG R00235

18. ATP:acetate phosphotransferase, EC 2.7.2.1, 2.7.2.15
   acetyl phosphate(2-) + ADP <-> acetate + ATP  (intracellular)
   Genes: HPF57_0914
   KEGG R00315

Genes: HPF57_0195, HPF57_0174, HPF57_0983, HPF57_1465, HPF57_1071, HPF57_1072, HPF57_1073, HPF57_1074, HPF57_0454, HPF57_1020, HPF57_0675, HPF57_0202, HPF57_0915, HPF57_0914, HPF57_0117, HPF57_0516, HPF57_0893